# Biosynthesis of unsaturated fatty acids - Micromonospora sp. FIMYZ51
KEGG pathway micf01040
Organism: Micromonospora sp. FIMYZ51 (Prokaryotes > Bacteria > Actinomycetota > Micromonospora)
The steps and any description are KEGG's general ones. This genome's genes are matched to them by orthology.
Only part of this genome's gene assignments is listed here.
Class: Metabolism > Lipid metabolism

Reactions
  Palmitoyl-CoA => Hexadecanoic acid. Palmitoyl-CoA + H2O <=> CoA + Hexadecanoic acid (R01274, EC 3.1.2.20). Catalysed by acyl-CoA thioesterase II: QQG74_23135.
  Stearoyl-CoA => Oleoyl-CoA. Stearoyl-CoA + 2 Ferrocytochrome b5 + Oxygen + 2 H+ <=> Oleoyl-CoA + 2 Ferricytochrome b5 + 2 H2O (R02222, EC 1.14.19.1). Catalysed by stearoyl-CoA desaturase (Delta-9 desaturase): QQG74_04020.
  Links Stearoyl-CoA and Oleoyl-CoA. Stearoyl-CoA + NADPH + H+ + Oxygen <=> Oleoyl-CoA + NADP+ + 2 H2O (R12048, EC 1.14.19.-). Catalysed by NADPH-dependent stearoyl-CoA 9-desaturase: QQG74_15805.
  Palmitoyl-CoA => Palmitoleoyl-CoA. Palmitoyl-CoA + 2 Ferrocytochrome b5 + Oxygen + 2 H+ <=> Palmitoleoyl-CoA + 2 Ferricytochrome b5 + 2 H2O (R12173, EC 1.14.19.1). Catalysed by stearoyl-CoA desaturase (Delta-9 desaturase): QQG74_04020.
